Lactobacillus plantarum strain Nizo2776 (Tjmoutinho/Lactobacillus): Tryptophan metabolism
Organism: Lactiplantibacillus plantarum
4 reactions and 3 genes.
The model file names no subsystems; reactions are grouped by the subsystem or pathway that their identifiers have in BiGG, VMH, KEGG or MetaCyc, so a group may be only a fragment of its pathway.

1. rxn03366 (rxn03366_c), EC 1.2.1.-
   H2O + NADP + 5-(2'-Formylethyl)-4,6-dihydroxypicolinate ⇌ NADPH + 2 H+ + 5-(2'-Carboxyethyl)-4,6-dihydroxypicolinate  (cytosol)
   Genes: 1590_._210_._peg_._2515

2. rxn03365 (rxn03365_c), EC 1.2.1.-
   H2O + NAD + 5-(2'-Formylethyl)-4,6-dihydroxypicolinate ⇌ NADH + 2 H+ + 5-(2'-Carboxyethyl)-4,6-dihydroxypicolinate  (cytosol)
   Genes: 1590_._210_._peg_._2515

3. 2-oxoadipate dehydrogenase complex (rxn01418_c), EC 1.2.4.2, 1.8.1.4, 2.3.1.61
   NAD + CoA + H+ + 2-Oxoadipate ⇌ NADH + CO2 + Glutaryl-CoA  (cytosol)
   Genes: 1590_._210_._peg_._487

4. Indole-3-acetamide amidohydrolase (rxn02222_c), EC 3.5.1.4
   H2O + Indole-3-acetamide → NH3 + Indoleacetate  (cytosol)
   Genes: 1590_._210_._peg_._2019

Genes: 1590_._210_._peg_._2515, 1590_._210_._peg_._487, 1590_._210_._peg_._2019